Pathway: Biosynthesis of secondary metabolites - Streptomyces akebiae (part 1 of 3)
KEGG pathway sakb01110
Organism: Streptomyces akebiae (Prokaryotes > Bacteria > Actinomycetota > Streptomyces)
Genes are placed on KEGG's reference pathway by orthology. The organism may not use every step.
Class: Pathway map

Heme biosynthesis, plants and bacteria, glutamate => heme (module M00121, complete in this genome):
1) L-Glutamate <=> L-Glutamyl-tRNA(Glu). tRNA(Glu) + L-Glutamate + ATP <=> L-Glutamyl-tRNA(Glu) + Diphosphate + AMP (R05578, EC 6.1.1.17). Catalysed by glutamyl-tRNA synthetase: gltX (K1J60_12990).
2) L-Glutamyl-tRNA(Glu) <=> (S)-4-Amino-5-oxopentanoate. L-Glutamyl-tRNA(Glu) + NADPH + H+ <=> (S)-4-Amino-5-oxopentanoate + tRNA(Glu) + NADP+ (R04109, EC 1.2.1.70). Catalysed by glutamyl-tRNA reductase: K1J60_18395.
3) (S)-4-Amino-5-oxopentanoate <=> 5-Aminolevulinate. 5-Aminolevulinate <=> (S)-4-Amino-5-oxopentanoate (R02272, EC 5.4.3.8). Catalysed by glutamate-1-semialdehyde 2,1-aminomutase: hemL (K1J60_18160).
4) 5-Aminolevulinate <=> Porphobilinogen. 2 5-Aminolevulinate <=> Porphobilinogen + 2 H2O (R00036, EC 4.2.1.24). Catalysed by porphobilinogen synthase: hemB (K1J60_18350).
5) Porphobilinogen <=> Hydroxymethylbilane. 4 Porphobilinogen + H2O <=> Hydroxymethylbilane + 4 Ammonia (R00084, EC 2.5.1.61). Catalysed by hydroxymethylbilane synthase: hemC (K1J60_01800), hemC (K1J60_18390).
6) Hydroxymethylbilane <=> Uroporphyrinogen III. Hydroxymethylbilane <=> Uroporphyrinogen III + H2O (R03165, EC 4.2.1.75). Catalysed by uroporphyrinogen-III synthase: K1J60_27130; uroporphyrinogen III methyltransferase / synthase: K1J60_18385.
7) Uroporphyrinogen III <=> Coproporphyrinogen III. Uroporphyrinogen III <=> Coproporphyrinogen III + 4 CO2 (R03197, EC 4.1.1.37). Catalysed by uroporphyrinogen decarboxylase: hemE (K1J60_10775).
8) Coproporphyrinogen III <=> Protoporphyrinogen IX. Coproporphyrinogen III + 2 S-Adenosyl-L-methionine <=> Protoporphyrinogen IX + 2 CO2 + 2 L-Methionine + 2 5'-Deoxyadenosine (R06895, EC 1.3.98.3). Catalysed by oxygen-independent coproporphyrinogen III oxidase: K1J60_01945.
9) Protoporphyrinogen IX <=> Protoporphyrin. Protoporphyrinogen IX + 3 Oxygen <=> Protoporphyrin + 3 Hydrogen peroxide (R03222, EC 1.3.3.4). Catalysed by protoporphyrinogen/coproporphyrinogen III oxidase: hemG (K1J60_10750). Alternatively: Protoporphyrinogen IX + 3 Quinone <=> Protoporphyrin + 3 Hydroquinone (R09489, EC 1.3.5.3). Catalysed by menaquinone-dependent protoporphyrinogen oxidase: K1J60_00880.
10) Protoporphyrin <=> Heme. Protoporphyrin + Fe2+ <=> Heme + 2 H+ (R00310, EC 4.98.1.1). Catalysed by protoporphyrin/coproporphyrin ferrochelatase: K1J60_11570.

Valine/isoleucine biosynthesis, pyruvate => valine / 2-oxobutanoate => isoleucine (module M00019, complete in this genome):
1) Pyruvate <=> (S)-2-Acetolactate. (S)-2-Acetolactate + CO2 <=> 2 Pyruvate (R00226, EC 2.2.1.6). Catalysed by acetolactate synthase I/II/III large subunit: K1J60_13180, K1J60_28085; acetolactate synthase I/III small subunit: ilvN (K1J60_13175).
2) (S)-2-Acetolactate <=> 3-Hydroxy-3-methyl-2-oxobutanoic acid (R05071, EC 1.1.1.86). Catalysed by ketol-acid reductoisomerase: ilvC (K1J60_13170), K1J60_41125.
3) 3-Hydroxy-3-methyl-2-oxobutanoic acid <=> (R)-2,3-Dihydroxy-3-methylbutanoate. (R)-2,3-Dihydroxy-3-methylbutanoate + NADP+ <=> 3-Hydroxy-3-methyl-2-oxobutanoic acid + NADPH + H+ (R04440, EC 1.1.1.86). Catalysed by ketol-acid reductoisomerase: ilvC, K1J60_41125.
Alternative to steps 2-3: (S)-2-Acetolactate => (R)-2,3-Dihydroxy-3-methylbutanoate. (R)-2,3-Dihydroxy-3-methylbutanoate + NADP+ <=> (S)-2-Acetolactate + NADPH + H+ (R04439, EC 1.1.1.86). Catalysed by ketol-acid reductoisomerase: ilvC, K1J60_41125.
4) (R)-2,3-Dihydroxy-3-methylbutanoate <=> 3-Methyl-2-oxobutanoic acid. (R)-2,3-Dihydroxy-3-methylbutanoate <=> 3-Methyl-2-oxobutanoic acid + H2O (R04441, EC 4.2.1.9). Catalysed by dihydroxy-acid dehydratase: ilvD (K1J60_18525).
5) 3-Methyl-2-oxobutanoic acid <=> L-Valine. L-Valine + 2-Oxoglutarate <=> 3-Methyl-2-oxobutanoic acid + L-Glutamate (R01214, EC 2.6.1.42). Catalysed by branched-chain amino acid aminotransferase: K1J60_13095, K1J60_36670.
6) New starting compound: 2-Oxobutanoate <=> (S)-2-Aceto-2-hydroxybutanoate. Pyruvate + 2-Oxobutanoate <=> (S)-2-Aceto-2-hydroxybutanoate + CO2 (R08648, EC 2.2.1.6). Catalysed by acetolactate synthase I/II/III large subunit: K1J60_13180, K1J60_28085; acetolactate synthase I/III small subunit: ilvN.
7) (S)-2-Aceto-2-hydroxybutanoate <=> (R)-3-Hydroxy-3-methyl-2-oxopentanoate (R05069, EC 1.1.1.86). Catalysed by ketol-acid reductoisomerase: ilvC, K1J60_41125.
8) (R)-3-Hydroxy-3-methyl-2-oxopentanoate <=> (R)-2,3-Dihydroxy-3-methylpentanoate. (R)-2,3-Dihydroxy-3-methylpentanoate + NADP+ <=> (R)-3-Hydroxy-3-methyl-2-oxopentanoate + NADPH + H+ (R05068, EC 1.1.1.86). Catalysed by ketol-acid reductoisomerase: ilvC, K1J60_41125.
9) (R)-2,3-Dihydroxy-3-methylpentanoate <=> (S)-3-Methyl-2-oxopentanoic acid. (R)-2,3-Dihydroxy-3-methylpentanoate <=> (S)-3-Methyl-2-oxopentanoic acid + H2O (R05070, EC 4.2.1.9). Catalysed by dihydroxy-acid dehydratase: ilvD.
10) (S)-3-Methyl-2-oxopentanoic acid <=> L-Isoleucine. L-Isoleucine + 2-Oxoglutarate <=> (S)-3-Methyl-2-oxopentanoic acid + L-Glutamate (R02199, EC 2.6.1.42). Catalysed by branched-chain amino acid aminotransferase: K1J60_13095, K1J60_36670.

Histidine biosynthesis, PRPP => histidine (module M00026, complete in this genome):
1) 5-Phospho-alpha-D-ribose 1-diphosphate <=> 1-(5-Phospho-D-ribosyl)-ATP. 1-(5-Phospho-D-ribosyl)-ATP + Diphosphate <=> ATP + 5-Phospho-alpha-D-ribose 1-diphosphate (R01071, EC 2.4.2.17). Catalysed by ATP phosphoribosyltransferase: hisG (K1J60_37210).
2) 1-(5-Phospho-D-ribosyl)-ATP <=> Phosphoribosyl-AMP. 1-(5-Phospho-D-ribosyl)-ATP + H2O <=> Phosphoribosyl-AMP + Diphosphate (R04035, EC 3.6.1.31). Catalysed by phosphoribosyl-ATP pyrophosphohydrolase: K1J60_37205.
3) Phosphoribosyl-AMP <=> 5-(5-Phospho-D-ribosylaminoformimino)-1-(5-phosphoribosyl)-imidazole-4-carboxamide. Phosphoribosyl-AMP + H2O <=> 5-(5-Phospho-D-ribosylaminoformimino)-1-(5-phosphoribosyl)-imidazole-4-carboxamide (R04037, EC 3.5.4.19). Catalysed by phosphoribosyl-AMP cyclohydrolase: hisI (K1J60_33470).
4) 5-(5-Phospho-D-ribosylaminoformimino)-1-(5-phosphoribosyl)-imidazole-4-carboxamide <=> N-(5'-Phospho-D-1'-ribulosylformimino)-5-amino-1-(5''-phospho-D-ribosyl)-4-imidazolecarboxamide (R04640, EC 5.3.1.16). Catalysed by phosphoribosyl isomerase A: priA (K1J60_33450).
5) N-(5'-Phospho-D-1'-ribulosylformimino)-5-amino-1-(5''-phospho-D-ribosyl)-4-imidazolecarboxamide <=> D-erythro-1-(Imidazol-4-yl)glycerol 3-phosphate. N-(5'-Phospho-D-1'-ribulosylformimino)-5-amino-1-(5''-phospho-D-ribosyl)-4-imidazolecarboxamide + L-Glutamine <=> D-erythro-1-(Imidazol-4-yl)glycerol 3-phosphate + 1-(5'-Phosphoribosyl)-5-amino-4-imidazolecarboxamide + L-Glutamate (R04558, EC 4.3.2.10). Catalysed by imidazole glycerol-phosphate synthase subunit HisF: hisF (K1J60_33460); imidazole glycerol-phosphate synthase subunit HisH: hisH (K1J60_33445).
6) D-erythro-1-(Imidazol-4-yl)glycerol 3-phosphate <=> 3-(Imidazol-4-yl)-2-oxopropyl phosphate. D-erythro-1-(Imidazol-4-yl)glycerol 3-phosphate <=> 3-(Imidazol-4-yl)-2-oxopropyl phosphate + H2O (R03457, EC 4.2.1.19). Catalysed by imidazoleglycerol-phosphate dehydratase: hisB (K1J60_33435).
7) 3-(Imidazol-4-yl)-2-oxopropyl phosphate <=> L-Histidinol phosphate. L-Histidinol phosphate + 2-Oxoglutarate <=> 3-(Imidazol-4-yl)-2-oxopropyl phosphate + L-Glutamate (R03243, EC 2.6.1.9). Catalysed by histidinol-phosphate aminotransferase: K1J60_03065, hisC (K1J60_22175), K1J60_33430, cobC (K1J60_34790).
8) L-Histidinol phosphate <=> L-Histidinol. L-Histidinol phosphate + H2O <=> L-Histidinol + Orthophosphate (R03013, EC 3.1.3.15). Catalysed by histidinol-phosphatase: hisN (K1J60_14770).
9) L-Histidinol <=> L-Histidinal. L-Histidinol + NAD+ <=> L-Histidinal + NADH + H+ (R03012, EC 1.1.1.23). Catalysed by histidinol dehydrogenase: hisD (K1J60_33425).
10) L-Histidinal <=> L-Histidine. L-Histidinal + H2O + NAD+ <=> L-Histidine + NADH + H+ (R01163, EC 1.1.1.23). Catalysed by histidinol dehydrogenase: hisD.

C5 isoprenoid biosynthesis, non-mevalonate pathway (module M00096, complete in this genome):
1) D-Glyceraldehyde 3-phosphate + Pyruvate <=> 1-Deoxy-D-xylulose 5-phosphate. Pyruvate + D-Glyceraldehyde 3-phosphate <=> 1-Deoxy-D-xylulose 5-phosphate + CO2 (R05636, EC 2.2.1.7). Catalysed by 1-deoxy-D-xylulose-5-phosphate synthase: dxs (K1J60_05290), dxs (K1J60_10845).
2) 1-Deoxy-D-xylulose 5-phosphate <=> 2-C-Methyl-D-erythritol 4-phosphate. 2-C-Methyl-D-erythritol 4-phosphate + NADP+ <=> 1-Deoxy-D-xylulose 5-phosphate + NADPH + H+ (R05688, EC 1.1.1.267). Catalysed by 1-deoxy-D-xylulose-5-phosphate reductoisomerase: dxr (K1J60_12355).
3) 2-C-Methyl-D-erythritol 4-phosphate <=> 4-(Cytidine 5'-diphospho)-2-C-methyl-D-erythritol. 2-C-Methyl-D-erythritol 4-phosphate + CTP <=> 4-(Cytidine 5'-diphospho)-2-C-methyl-D-erythritol + Diphosphate (R05633, EC 2.7.7.60). Catalysed by 2-C-methyl-D-erythritol 4-phosphate cytidylyltransferase: ispD (K1J60_24035).
4) 4-(Cytidine 5'-diphospho)-2-C-methyl-D-erythritol <=> 2-Phospho-4-(cytidine 5'-diphospho)-2-C-methyl-D-erythritol. 4-(Cytidine 5'-diphospho)-2-C-methyl-D-erythritol + ATP <=> 2-Phospho-4-(cytidine 5'-diphospho)-2-C-methyl-D-erythritol + ADP (R05634, EC 2.7.1.148). Catalysed by 4-diphosphocytidyl-2-C-methyl-D-erythritol kinase: K1J60_25885.
5) 2-Phospho-4-(cytidine 5'-diphospho)-2-C-methyl-D-erythritol <=> 2-C-Methyl-D-erythritol 2,4-cyclodiphosphate. 2-Phospho-4-(cytidine 5'-diphospho)-2-C-methyl-D-erythritol <=> 2-C-Methyl-D-erythritol 2,4-cyclodiphosphate + CMP (R05637, EC 4.6.1.12). Catalysed by 2-C-methyl-D-erythritol 2,4-cyclodiphosphate synthase: ispF (K1J60_24040).
6) 2-C-Methyl-D-erythritol 2,4-cyclodiphosphate <=> 1-Hydroxy-2-methyl-2-butenyl 4-diphosphate. 2-C-Methyl-D-erythritol 2,4-cyclodiphosphate + 2 Reduced ferredoxin <=> 1-Hydroxy-2-methyl-2-butenyl 4-diphosphate + H2O + 2 Oxidized ferredoxin (R08689, EC 1.17.7.1). Catalysed by (E)-4-hydroxy-3-methylbut-2-enyl-diphosphate synthase: ispG (K1J60_05295), ispG (K1J60_12345). Alternatively: 1-Hydroxy-2-methyl-2-butenyl 4-diphosphate + H2O + Oxidized flavodoxin <=> 2-C-Methyl-D-erythritol 2,4-cyclodiphosphate + Reduced flavodoxin (R10859, EC 1.17.7.3). Catalysed by (E)-4-hydroxy-3-methylbut-2-enyl-diphosphate synthase: ispG.
7) 1-Hydroxy-2-methyl-2-butenyl 4-diphosphate <=> Isopentenyl diphosphate. 1-Hydroxy-2-methyl-2-butenyl 4-diphosphate + 2 Reduced ferredoxin + 2 H+ <=> Isopentenyl diphosphate + 2 Oxidized ferredoxin + H2O (R05884, EC 1.17.7.4). Catalysed by 4-hydroxy-3-methylbut-2-en-1-yl diphosphate reductase: K1J60_15480.
8) Isopentenyl diphosphate <=> Dimethylallyl diphosphate (R01123, EC 5.3.3.2). Catalysed by isopentenyl-diphosphate Delta-isomerase: idi (K1J60_05385).

Siroheme biosynthesis, glutamyl-tRNA => siroheme (module M00846, complete in this genome):
1) L-Glutamyl-tRNA(Glu) <=> (S)-4-Amino-5-oxopentanoate. Reaction R04109 (K1J60_18395), as in step 2 of module M00121.
2) (S)-4-Amino-5-oxopentanoate <=> 5-Aminolevulinate. Reaction R02272 (hemL), as in step 3 of module M00121.
3) 5-Aminolevulinate <=> Porphobilinogen. Reaction R00036 (hemB), as in step 4 of module M00121.
4) Porphobilinogen <=> Hydroxymethylbilane. Reaction R00084 (hemC), as in step 5 of module M00121.
5) Hydroxymethylbilane <=> Uroporphyrinogen III. Reaction R03165 (K1J60_27130, K1J60_18385), as in step 6 of module M00121.
6) Uroporphyrinogen III <=> Precorrin 2. 2 S-Adenosyl-L-methionine + Uroporphyrinogen III <=> 2 S-Adenosyl-L-homocysteine + Precorrin 2 (R03194, EC 2.1.1.107). Catalysed by uroporphyrin-III C-methyltransferase / precorrin-2 dehydrogenase / sirohydrochlorin ferrochelatase: cobA (K1J60_36605); uroporphyrinogen III methyltransferase / synthase: K1J60_18385.
7) Precorrin 2 <=> Sirohydrochlorin. Precorrin 2 + NAD+ <=> Sirohydrochlorin + NADH + H+ (R03947, EC 1.3.1.76). Catalysed by uroporphyrin-III C-methyltransferase / precorrin-2 dehydrogenase / sirohydrochlorin ferrochelatase: cobA.
8) Sirohydrochlorin <=> Siroheme. Siroheme + 2 H+ <=> Fe2+ + Sirohydrochlorin (R02864, EC 4.99.1.4). Catalysed by uroporphyrin-III C-methyltransferase / precorrin-2 dehydrogenase / sirohydrochlorin ferrochelatase: cobA.

Threonine biosynthesis, aspartate => homoserine => threonine (module M00018, complete in this genome):
1) L-Aspartate <=> 4-Phospho-L-aspartate. ATP + L-Aspartate <=> ADP + 4-Phospho-L-aspartate (R00480, EC 2.7.2.4). Catalysed by aspartate kinase: K1J60_19510.
2) 4-Phospho-L-aspartate <=> L-Aspartate 4-semialdehyde. L-Aspartate 4-semialdehyde + Orthophosphate + NADP+ <=> 4-Phospho-L-aspartate + NADPH + H+ (R02291, EC 1.2.1.11). Catalysed by aspartate-semialdehyde dehydrogenase: K1J60_19505, K1J60_28960.
3) L-Aspartate 4-semialdehyde <=> L-Homoserine. L-Homoserine + NAD+ <=> L-Aspartate 4-semialdehyde + NADH + H+ (R01773, EC 1.1.1.3). Catalysed by homoserine dehydrogenase: K1J60_14150. Alternatively: L-Homoserine + NADP+ <=> L-Aspartate 4-semialdehyde + NADPH + H+ (R01775, EC 1.1.1.3). Catalysed by homoserine dehydrogenase: K1J60_14150.
4) L-Homoserine <=> O-Phospho-L-homoserine. ATP + L-Homoserine <=> ADP + O-Phospho-L-homoserine (R01771, EC 2.7.1.39). Catalysed by homoserine kinase: thrB (K1J60_14140).
5) O-Phospho-L-homoserine <=> L-Threonine. O-Phospho-L-homoserine + H2O <=> L-Threonine + Orthophosphate (R01466, EC 4.2.3.1). Catalysed by threonine synthase: thrC (K1J60_14145), K1J60_15345, thrC (K1J60_24230).

Lycopene biosynthesis, geranylgeranyl-PP => lycopene (module M00097, complete in this genome):
1) Geranylgeranyl diphosphate <=> Prephytoene diphosphate. 2 Geranylgeranyl diphosphate <=> Diphosphate + Prephytoene diphosphate (R02065, EC 2.5.1.32). Catalysed by 15-cis-phytoene synthase: K1J60_01160, hpnD (K1J60_05325).
2) Prephytoene diphosphate <=> 15-cis-Phytoene. Prephytoene diphosphate <=> Diphosphate + 15-cis-Phytoene (R04218, EC 2.5.1.32). Catalysed by 15-cis-phytoene synthase: K1J60_01160, hpnD.
3) 15-cis-Phytoene <=> 15,9'-dicis-Phytofluene. Reaction R09653. No gene is listed for this step.
4) 15,9'-dicis-Phytofluene <=> 9,15,9'-tricis-zeta-Carotene. Reaction R09654. No gene is listed for this step.
5) 9,15,9'-tricis-zeta-Carotene <=> 9,9'-dicis-zeta-Carotene. Reaction R09655. No gene is listed for this step.
6) 9,9'-dicis-zeta-Carotene <=> 7,9,9'-tricis-Neurosporene. Reaction R09656. No gene is listed for this step.
7) 7,9,9'-tricis-Neurosporene <=> 7,9,7',9'-tetracis-Lycopene. Reaction R09658. No gene is listed for this step.
8) 7,9,7',9'-tetracis-Lycopene <=> Lycopene. Reaction R07512. No gene is listed for this step.
9) From the product of step 2: 15-cis-Phytoene <=> all-trans-Phytofluene. 15-cis-Phytoene + Acceptor <=> all-trans-Phytofluene + Reduced acceptor (R09692, EC 1.3.99.28, 1.3.99.29, 1.3.99.31). Catalysed by phytoene desaturase: crtI (K1J60_01165).
10) all-trans-Phytofluene <=> all-trans-zeta-Carotene. all-trans-Phytofluene + Acceptor <=> all-trans-zeta-Carotene + Reduced acceptor (R04787, EC 1.3.99.28, 1.3.99.29, 1.3.99.31). Catalysed by phytoene desaturase: crtI.
11) all-trans-zeta-Carotene <=> all-trans-Neurosporene. all-trans-zeta-Carotene + Reduced acceptor + Oxygen <=> all-trans-Neurosporene + 2 H2O + Acceptor (R04798, EC 1.3.99.26, 1.3.99.28, 1.3.99.31). Catalysed by phytoene desaturase: crtI.
12) all-trans-Neurosporene <=> Lycopene. all-trans-Neurosporene + Reduced acceptor + Oxygen <=> Lycopene + Acceptor + 2 H2O (R04800, EC 1.3.99.26, 1.3.99.31). Catalysed by phytoene desaturase: crtI.

Ornithine-ammonia cycle (module M00978, complete in this genome):
1) Ammonia <=> L-Glutamine. ATP + L-Glutamate + Ammonia <=> ADP + Orthophosphate + L-Glutamine (R00253, EC 6.3.1.2). Catalysed by glutamine synthetase: K1J60_02935, K1J60_32470, K1J60_32610, glnA (K1J60_32665), K1J60_36305.
2) L-Glutamine <=> Carbamoyl phosphate. 2 ATP + L-Glutamine + HCO3- + H2O <=> 2 ADP + Orthophosphate + L-Glutamate + Carbamoyl phosphate (R00575, EC 6.3.5.5). Catalysed by carbamoyl-phosphate synthase large subunit: carB (K1J60_37015); carbamoyl-phosphate synthase small subunit: carA (K1J60_37010).
3) Carbamoyl phosphate <=> L-Citrulline. Carbamoyl phosphate + L-Ornithine <=> Orthophosphate + L-Citrulline (R01398, EC 2.1.3.3). Catalysed by ornithine carbamoyltransferase: argF (K1J60_11230).
4) L-Citrulline <=> N-(L-Arginino)succinate. ATP + L-Citrulline + L-Aspartate <=> AMP + Diphosphate + N-(L-Arginino)succinate (R01954, EC 6.3.4.5). Catalysed by argininosuccinate synthase: argG (K1J60_21135).
5) N-(L-Arginino)succinate <=> L-Arginine. N-(L-Arginino)succinate <=> Fumarate + L-Arginine (R01086, EC 4.3.2.1). Catalysed by argininosuccinate lyase: argH (K1J60_36525).
6) L-Arginine <=> CO2 + Ammonia. L-Arginine + 2 H2O <=> L-Ornithine + CO2 + 2 Ammonia (R13308, EC 3.5.3.27). Catalysed by arginine dihydrolase: K1J60_38290.

Pantothenate biosynthesis, valine/L-aspartate => pantothenate (module M00119, complete in this genome):
1) L-Valine <=> 3-Methyl-2-oxobutanoic acid. Reaction R01214 (K1J60_13095, K1J60_36670), as in step 5 of module M00019.
2) 3-Methyl-2-oxobutanoic acid <=> 2-Dehydropantoate. 5,10-Methylenetetrahydrofolate + 3-Methyl-2-oxobutanoic acid + H2O <=> Tetrahydrofolate + 2-Dehydropantoate (R01226, EC 2.1.2.11). Catalysed by 3-methyl-2-oxobutanoate hydroxymethyltransferase: panB (K1J60_32420).
3) 2-Dehydropantoate <=> (R)-Pantoate. (R)-Pantoate + NADP+ <=> 2-Dehydropantoate + NADPH + H+ (R02472, EC 1.1.1.169). Catalysed by 2-dehydropantoate 2-reductase: K1J60_07270, K1J60_31670.
4) New starting compound: L-Aspartate <=> beta-Alanine. L-Aspartate <=> beta-Alanine + CO2 (R00489, EC 4.1.1.11, 4.1.1.15). Catalysed by aspartate 1-decarboxylase: K1J60_04215; glutamate decarboxylase: K1J60_18820.
5) (R)-Pantoate + beta-Alanine <=> Pantothenate. ATP + (R)-Pantoate + beta-Alanine <=> AMP + Diphosphate + Pantothenate (R02473, EC 6.3.2.1). Catalysed by pantoate--beta-alanine ligase: panC (K1J60_18675).

Deferoxamine biosynthesis, lysine => deferoxamine E/B (module M01053, complete in this genome):
1) L-Lysine <=> Cadaverine. L-Lysine <=> Cadaverine + CO2 (R00462, EC 4.1.1.18). Catalysed by lysine decarboxylase: desA (K1J60_28020).
2) Cadaverine => N-Hydroxycadaverine. Cadaverine + FADH2 + Oxygen <=> N-Hydroxycadaverine + FAD + H2O (R13598, EC 1.14.13.-). Catalysed by putrescine/cadaverine/1,3-diaminopropane N-hydroxylase: K1J60_28015, K1J60_33650.
3) N-Hydroxycadaverine => N1-Hydroxy-N1-succinylcadaverine. N-Hydroxycadaverine + Succinyl-CoA <=> N1-Hydroxy-N1-succinylcadaverine + CoA (R13599, EC 2.3.1.-). Catalysed by hydroxycadaverine acyltransferase: K1J60_28010.
4) N1-Hydroxy-N1-succinylcadaverine => Desferrioxamine G1. 3 N1-Hydroxy-N1-succinylcadaverine + ATP <=> Desferrioxamine G1 + Diphosphate + AMP + H2O (R13601, EC 6.3.2.-). Catalysed by desferrioxamine E synthetase: K1J60_28005.
5) Desferrioxamine G1 => Desferrioxamine E. Desferrioxamine G1 + ATP <=> Desferrioxamine E + Diphosphate + AMP (R13602, EC 2.3.1.-). Catalysed by desferrioxamine E synthetase: K1J60_28005.
6) From the product of step 2: N-Hydroxycadaverine => N-Hydroxy-N-acetylcadaverine. N-Hydroxycadaverine + Acetyl-CoA <=> N-Hydroxy-N-acetylcadaverine + CoA (R13600). Catalysed by hydroxycadaverine acyltransferase: K1J60_28010.
7) N-Hydroxy-N-acetylcadaverine + N1-Hydroxy-N1-succinylcadaverine => Deferoxamine. Reaction R13603. No gene is listed for this step.

Leucine biosynthesis, 2-oxoisovalerate => 2-oxoisocaproate (module M00432, complete in this genome):
1) 3-Methyl-2-oxobutanoic acid + Acetyl-CoA <=> alpha-Isopropylmalate. alpha-Isopropylmalate + CoA <=> Acetyl-CoA + 3-Methyl-2-oxobutanoic acid + H2O (R01213, EC 2.3.3.13). Catalysed by 2-isopropylmalate synthase: cimA (K1J60_13090), leuA (K1J60_29610).
2) alpha-Isopropylmalate <=> (2R,3S)-3-Isopropylmalate. alpha-Isopropylmalate <=> 2-Isopropylmaleate + H2O (R03968, EC 4.2.1.33). Catalysed by 3-isopropylmalate/(R)-2-methylmalate dehydratase large subunit: leuC (K1J60_12950), leuC (K1J60_26420); 3-isopropylmalate/(R)-2-methylmalate dehydratase small subunit: leuD (K1J60_12945), leuD (K1J60_26425). Then: (2R,3S)-3-Isopropylmalate <=> 2-Isopropylmaleate + H2O (R04001, EC 4.2.1.33). Catalysed by 3-isopropylmalate/(R)-2-methylmalate dehydratase large subunit: leuC; 3-isopropylmalate/(R)-2-methylmalate dehydratase small subunit: leuD.
3) (2R,3S)-3-Isopropylmalate => 4-Methyl-2-oxopentanoate. (2R,3S)-3-Isopropylmalate + NAD+ <=> (2S)-2-Isopropyl-3-oxosuccinate + NADH + H+ (R04426, EC 1.1.1.85). Catalysed by 3-isopropylmalate dehydrogenase: K1J60_13100. Then: 4-Methyl-2-oxopentanoate + CO2 <=> (2S)-2-Isopropyl-3-oxosuccinate (R01652). Non-enzymatic.

C10-C20 isoprenoid biosynthesis, bacteria (module M00364, complete in this genome):
1) Dimethylallyl diphosphate + Isopentenyl diphosphate <=> Geranyl diphosphate. Dimethylallyl diphosphate + Isopentenyl diphosphate <=> Diphosphate + Geranyl diphosphate (R01658, EC 2.5.1.1). Catalysed by geranylgeranyl diphosphate synthase, type I: K1J60_01170, K1J60_05315, K1J60_14555; geranylgeranyl diphosphate synthase, type II: K1J60_01210.
2) Geranyl diphosphate + Isopentenyl diphosphate <=> trans,trans-Farnesyl diphosphate. Geranyl diphosphate + Isopentenyl diphosphate <=> Diphosphate + trans,trans-Farnesyl diphosphate (R02003, EC 2.5.1.10). Catalysed by geranylgeranyl diphosphate synthase, type I: K1J60_01170, K1J60_05315, K1J60_14555; geranylgeranyl diphosphate synthase, type II: K1J60_01210.
3) trans,trans-Farnesyl diphosphate + Isopentenyl diphosphate <=> Geranylgeranyl diphosphate. trans,trans-Farnesyl diphosphate + Isopentenyl diphosphate <=> Diphosphate + Geranylgeranyl diphosphate (R02061, EC 2.5.1.29). Catalysed by geranylgeranyl diphosphate synthase, type I: K1J60_01170, K1J60_05315, K1J60_14555; geranylgeranyl diphosphate synthase, type II: K1J60_01210.

Lysine biosynthesis, DAP aminotransferase pathway, aspartate => lysine (module M00527, partly present):
1) L-Aspartate <=> 4-Phospho-L-aspartate. Reaction R00480 (K1J60_19510), as in step 1 of module M00018.
2) 4-Phospho-L-aspartate <=> L-Aspartate 4-semialdehyde. Reaction R02291 (K1J60_19505, K1J60_28960), as in step 2 of module M00018.
3) L-Aspartate 4-semialdehyde <=> (2S,4S)-4-Hydroxy-2,3,4,5-tetrahydrodipicolinate. L-Aspartate 4-semialdehyde + Pyruvate <=> (2S,4S)-4-Hydroxy-2,3,4,5-tetrahydrodipicolinate + H2O (R10147, EC 4.3.3.7). Catalysed by 4-hydroxy-tetrahydrodipicolinate synthase: dapA (K1J60_12120), K1J60_29640, dapA (K1J60_34405), K1J60_34545, dapA (K1J60_42505).
4) (2S,4S)-4-Hydroxy-2,3,4,5-tetrahydrodipicolinate <=> 2,3,4,5-Tetrahydrodipicolinate. 2,3,4,5-Tetrahydrodipicolinate + NAD+ + H2O <=> (2S,4S)-4-Hydroxy-2,3,4,5-tetrahydrodipicolinate + NADH + H+ (R04198, EC 1.17.1.8). Catalysed by 4-hydroxy-tetrahydrodipicolinate reductase: dapB (K1J60_12140). Alternatively: 2,3,4,5-Tetrahydrodipicolinate + NADP+ + H2O <=> (2S,4S)-4-Hydroxy-2,3,4,5-tetrahydrodipicolinate + NADPH + H+ (R04199, EC 1.17.1.8). Catalysed by 4-hydroxy-tetrahydrodipicolinate reductase: dapB.
5) 2,3,4,5-Tetrahydrodipicolinate <=> LL-2,6-Diaminoheptanedioate. Reaction R07613. No gene is listed for this step.
6) LL-2,6-Diaminoheptanedioate <=> meso-2,6-Diaminoheptanedioate (R02735, EC 5.1.1.7). Catalysed by diaminopimelate epimerase: dapF (K1J60_11855).
7) meso-2,6-Diaminoheptanedioate <=> L-Lysine. meso-2,6-Diaminoheptanedioate <=> L-Lysine + CO2 (R00451, EC 4.1.1.20). Catalysed by diaminopimelate decarboxylase: K1J60_09570, lysA (K1J60_14155), K1J60_26505, K1J60_41985.

Shikimate pathway, phosphoenolpyruvate + erythrose-4P => chorismate (module M00022, partly present):
1) Phosphoenolpyruvate + D-Erythrose 4-phosphate <=> 2-Dehydro-3-deoxy-D-arabino-heptonate 7-phosphate. Phosphoenolpyruvate + D-Erythrose 4-phosphate + H2O <=> 2-Dehydro-3-deoxy-D-arabino-heptonate 7-phosphate + Orthophosphate (R01826, EC 2.5.1.54). Catalysed by 3-deoxy-7-phosphoheptulonate synthase: K1J60_33090, K1J60_44005.
2) 2-Dehydro-3-deoxy-D-arabino-heptonate 7-phosphate <=> 3-Dehydroquinate. 2-Dehydro-3-deoxy-D-arabino-heptonate 7-phosphate <=> 3-Dehydroquinate + Orthophosphate (R03083, EC 4.2.3.4). Catalysed by 3-dehydroquinate synthase: aroB (K1J60_36960).
3) 3-Dehydroquinate <=> 3-Dehydroshikimate. 3-Dehydroquinate <=> 3-Dehydroshikimate + H2O (R03084, EC 4.2.1.10). Catalysed by 3-dehydroquinate dehydratase II: aroQ (K1J60_34025).
4) 3-Dehydroshikimate <=> Shikimate. Reaction R02413. No gene is listed for this step.
5) Shikimate <=> Shikimate 3-phosphate. ATP + Shikimate <=> ADP + Shikimate 3-phosphate (R02412, EC 2.7.1.71). Catalysed by shikimate kinase: K1J60_36955.
6) Shikimate 3-phosphate <=> 5-O-(1-Carboxyvinyl)-3-phosphoshikimate. Phosphoenolpyruvate + Shikimate 3-phosphate <=> Orthophosphate + 5-O-(1-Carboxyvinyl)-3-phosphoshikimate (R03460, EC 2.5.1.19). Catalysed by 3-phosphoshikimate 1-carboxyvinyltransferase: aroA (K1J60_14750), aroA (K1J60_28220).
7) 5-O-(1-Carboxyvinyl)-3-phosphoshikimate <=> Chorismate. 5-O-(1-Carboxyvinyl)-3-phosphoshikimate <=> Chorismate + Orthophosphate (R01714, EC 4.2.3.5). Catalysed by chorismate synthase: aroC (K1J60_36950).

Tryptophan biosynthesis, chorismate => tryptophan (module M00023, partly present):
1) Chorismate <=> Anthranilate. Chorismate + Ammonia <=> Anthranilate + Pyruvate + H2O (R00985, EC 4.1.3.27). Catalysed by anthranilate synthase component I: K1J60_33475. Alternatively: Chorismate + L-Glutamine <=> Anthranilate + Pyruvate + L-Glutamate (R00986, EC 4.1.3.27). Catalysed by anthranilate synthase component I: K1J60_33475.
2) Anthranilate <=> N-(5-Phospho-D-ribosyl)anthranilate. N-(5-Phospho-D-ribosyl)anthranilate + Diphosphate <=> Anthranilate + 5-Phospho-alpha-D-ribose 1-diphosphate (R01073, EC 2.4.2.18). Catalysed by anthranilate phosphoribosyltransferase: trpD (K1J60_32940).
3) N-(5-Phospho-D-ribosyl)anthranilate <=> 1-(2-Carboxyphenylamino)-1-deoxy-D-ribulose 5-phosphate (R03509, EC 5.3.1.24). Catalysed by phosphoribosylanthranilate isomerase: K1J60_40440; phosphoribosyl isomerase A: priA.
4) 1-(2-Carboxyphenylamino)-1-deoxy-D-ribulose 5-phosphate <=> Indoleglycerol phosphate. 1-(2-Carboxyphenylamino)-1-deoxy-D-ribulose 5-phosphate <=> Indoleglycerol phosphate + CO2 + H2O (R03508, EC 4.1.1.48). Catalysed by indole-3-glycerol phosphate synthase: trpC (K1J60_33495).
5) Indoleglycerol phosphate <=> L-Tryptophan. L-Serine + Indoleglycerol phosphate <=> L-Tryptophan + D-Glyceraldehyde 3-phosphate + H2O (R02722, EC 4.2.1.20). Catalysed by tryptophan synthase alpha chain: trpA (K1J60_33505); tryptophan synthase beta chain: trpB (K1J60_33500).

Riboflavin biosynthesis, plants and bacteria, GTP => riboflavin/FMN/FAD (module M00125, partly present):
1) GTP <=> 2,5-Diamino-6-(5-phospho-D-ribosylamino)pyrimidin-4(3H)-one. GTP + 4 H2O <=> Formate + 2,5-Diamino-6-(5-phospho-D-ribosylamino)pyrimidin-4(3H)-one + 2 Orthophosphate (R00425, EC 3.5.4.25). Catalysed by GTP cyclohydrolase II: ribA (K1J60_06855), K1J60_23290; 3,4-dihydroxy 2-butanone 4-phosphate synthase / GTP cyclohydrolase II: K1J60_37195.
2) 2,5-Diamino-6-(5-phospho-D-ribosylamino)pyrimidin-4(3H)-one <=> 5-Amino-6-(5'-phosphoribosylamino)uracil. Reaction R03459. No gene is listed for this step.
3) 5-Amino-6-(5'-phosphoribosylamino)uracil <=> 5-Amino-6-(5'-phospho-D-ribitylamino)uracil. Reaction R03458. No gene is listed for this step.
4) 5-Amino-6-(5'-phospho-D-ribitylamino)uracil <=> 5-Amino-6-(1-D-ribitylamino)uracil. Reaction R07280. No gene is listed for this step.
5) New starting compound: D-Ribulose 5-phosphate <=> L-3,4-Dihydroxybutan-2-one 4-phosphate. D-Ribulose 5-phosphate <=> L-3,4-Dihydroxybutan-2-one 4-phosphate + Formate (R07281, EC 4.1.99.12). Catalysed by 3,4-dihydroxy 2-butanone 4-phosphate synthase / GTP cyclohydrolase II: K1J60_37195.
6) 5-Amino-6-(1-D-ribitylamino)uracil + L-3,4-Dihydroxybutan-2-one 4-phosphate <=> 6,7-Dimethyl-8-(D-ribityl)lumazine. 5-Amino-6-(1-D-ribitylamino)uracil + L-3,4-Dihydroxybutan-2-one 4-phosphate <=> 6,7-Dimethyl-8-(D-ribityl)lumazine + 2 H2O + Orthophosphate (R04457, EC 2.5.1.78). Catalysed by 6,7-dimethyl-8-ribityllumazine synthase: ribH (K1J60_37200).
7) 6,7-Dimethyl-8-(D-ribityl)lumazine <=> Riboflavin. 2 6,7-Dimethyl-8-(D-ribityl)lumazine <=> Riboflavin + 5-Amino-6-(1-D-ribitylamino)uracil (R00066, EC 2.5.1.9). Catalysed by riboflavin synthase: K1J60_37185.
8) Riboflavin <=> FMN. ATP + Riboflavin <=> ADP + FMN (R00549, EC 2.7.1.26). Catalysed by riboflavin kinase / FMN adenylyltransferase: K1J60_12250.
9) FMN <=> FAD. ATP + FMN <=> Diphosphate + FAD (R00161, EC 2.7.7.2). Catalysed by riboflavin kinase / FMN adenylyltransferase: K1J60_12250.

Glyoxylate cycle (module M00012, partly present):
1) Acetyl-CoA + Oxaloacetate <=> Citrate. Citrate + CoA <=> Acetyl-CoA + H2O + Oxaloacetate (R00351, EC 2.3.3.1). Catalysed by citrate synthase: K1J60_24670, K1J60_28465.
2) Citrate <=> cis-Aconitate. Citrate <=> cis-Aconitate + H2O (R01325, EC 4.2.1.3). Catalysed by aconitate hydratase A / 2-methylisocitrate dehydratase: acnA (K1J60_10920).
3) cis-Aconitate <=> Isocitrate. Isocitrate <=> cis-Aconitate + H2O (R01900, EC 4.2.1.3). Catalysed by aconitate hydratase A / 2-methylisocitrate dehydratase: acnA.
4) Isocitrate <=> Glyoxylate. Reaction R00479. No gene is listed for this step.
5) Acetyl-CoA + Glyoxylate <=> (S)-Malate. (S)-Malate + CoA <=> Acetyl-CoA + H2O + Glyoxylate (R00472, EC 2.3.3.9). Catalysed by malate synthase: aceB (K1J60_09280).
6) (S)-Malate <=> Oxaloacetate. (S)-Malate + NAD+ <=> Oxaloacetate + NADH + H+ (R00342, EC 1.1.1.37). Catalysed by malate dehydrogenase: K1J60_16585.

Trehalose biosynthesis, D-glucose-1P => trehalose (module M00565, partly present):
1) D-Glucose 1-phosphate <=> ADP-glucose. ATP + D-Glucose 1-phosphate <=> Diphosphate + ADP-glucose (R00948, EC 2.7.7.27). Catalysed by glucose-1-phosphate adenylyltransferase: glgC (K1J60_04180).
2) ADP-glucose <=> Amylose. Reaction R02421. No gene is listed for this step.
3) Amylose <=> Starch (R02110, EC 2.4.1.18). Catalysed by 1,4-alpha-glucan branching enzyme: glgB (K1J60_13690), glgB (K1J60_41510).
4) Starch <=> Maltodextrin. Starch + n H2O <=> (n+1) Maltodextrin (R11261, EC 3.2.1.68). Catalysed by isoamylase: glgX (K1J60_10325), glgX (K1J60_13600), glgX (K1J60_41540).
5) Maltodextrin <=> 1-alpha-D-[(1->4)-alpha-D-Glucosyl](n-1)-alpha-D-glucopyranoside (R01824, EC 5.4.99.15). Catalysed by (1->4)-alpha-D-glucan 1-alpha-D-glucosylmutase: treY (K1J60_10330).
6) 1-alpha-D-[(1->4)-alpha-D-Glucosyl](n-1)-alpha-D-glucopyranoside <=> alpha,alpha-Trehalose. 1-alpha-D-[(1->4)-alpha-D-Glucosyl](n-1)-alpha-D-glucopyranoside + H2O <=> alpha,alpha-Trehalose + Maltodextrin (R11256, EC 3.2.1.141). Catalysed by maltooligosyltrehalose trehalohydrolase: treZ (K1J60_10355).

Phenylalanine biosynthesis, chorismate => phenylpyruvate => phenylalanine (module M00024, partly present):
1) Chorismate <=> Prephenate (R01715, EC 5.4.99.5). Catalysed by chorismate mutase: K1J60_33630; chorismate mutase: K1J60_16785; chorismate mutase: aroH (K1J60_35360).
2) Prephenate <=> Phenylpyruvate. Prephenate <=> Phenylpyruvate + H2O + CO2 (R01373, EC 4.2.1.51). Catalysed by prephenate dehydratase: pheA (K1J60_00180), pheA (K1J60_22265).
3) Phenylpyruvate <=> L-Phenylalanine. L-Phenylalanine + 2-Oxoglutarate <=> Phenylpyruvate + L-Glutamate (R00694, EC 2.6.1.1, 2.6.1.9). Catalysed by aspartate aminotransferase: K1J60_17470, K1J60_19080; histidinol-phosphate aminotransferase: K1J60_03065, hisC, K1J60_33430, cobC.

dTDP-L-Rha biosynthesis, Glc-1P => dTDP-L-Rha (module M00793, partly present):
1) D-Glucose 1-phosphate <=> dTDP-glucose. dTTP + D-Glucose 1-phosphate <=> Diphosphate + dTDP-glucose (R02328, EC 2.7.7.24). Catalysed by glucose-1-phosphate thymidylyltransferase: K1J60_44875.
2) dTDP-glucose <=> dTDP-4-oxo-6-deoxy-D-glucose. dTDP-glucose <=> dTDP-4-oxo-6-deoxy-D-glucose + H2O (R06513, EC 4.2.1.46). Catalysed by dTDP-glucose 4,6-dehydratase: K1J60_30745, rfbB (K1J60_44870).
3) dTDP-4-oxo-6-deoxy-D-glucose <=> dTDP-4-dehydro-beta-L-rhamnose. Reaction R06514. No gene is listed for this step.
4) dTDP-4-dehydro-beta-L-rhamnose <=> dTDP-L-rhamnose. dTDP-L-rhamnose + NADP+ <=> dTDP-4-dehydro-beta-L-rhamnose + NADPH + H+ (R02777, EC 1.1.1.133). Catalysed by dTDP-4-dehydrorhamnose reductase: K1J60_38590.

dTDP-L-megosamine biosynthesis (module M00800, partly present):
1) dTDP-4-oxo-6-deoxy-D-glucose <=> dTDP-3,4-dioxo-2,6-dideoxy-D-glucose. dTDP-4-oxo-6-deoxy-D-glucose <=> dTDP-3,4-dioxo-2,6-dideoxy-D-glucose + H2O (R05518, EC 4.2.1.159). Catalysed by dTDP-4-dehydro-6-deoxy-alpha-D-glucopyranose 2,3-dehydratase: K1J60_45150.
2) dTDP-3,4-dioxo-2,6-dideoxy-D-glucose <=> dTDP-3-amino-2,3,6-trideoxy-4-keto-D-glucose. dTDP-3,4-dioxo-2,6-dideoxy-D-glucose + L-Glutamate <=> dTDP-3-amino-2,3,6-trideoxy-4-keto-D-glucose + 2-Oxoglutarate (R06631, EC 2.6.1.-). Catalysed by dTDP-3-amino-2,3,6-trideoxy-4-keto-D-glucose/dTDP-3-amino-3,4,6-trideoxy-alpha-D-glucose/dTDP-2,6-dideoxy-D-kanosamine transaminase: K1J60_45155.
3) dTDP-3-amino-2,3,6-trideoxy-4-keto-D-glucose <=> dTDP-3-N,N-dimethylamino-2,3,6-trideoxy-4-keto-D-glucose. Reaction R11045. No gene is listed for this step.
4) dTDP-3-N,N-dimethylamino-2,3,6-trideoxy-4-keto-D-glucose <=> dTDP-3-N,N-dimethylamino-4-oxo-2,3,6-trideoxy-L-allose (R11046, EC 5.1.3.-). Catalysed by 5-epimerase: K1J60_45130.
5) dTDP-3-N,N-dimethylamino-4-oxo-2,3,6-trideoxy-L-allose <=> dTDP-L-megosamine. Reaction R11047. No gene is listed for this step.

Ergothioneine biosynthesis, bacteria, histidine => ergothioneine (module M01062, partly present):
1) L-Glutamate + L-Cysteine => gamma-L-Glutamyl-L-cysteine. ATP + L-Glutamate + L-Cysteine <=> ADP + Orthophosphate + gamma-L-Glutamyl-L-cysteine (R00894, EC 6.3.2.2). Catalysed by glutamate---cysteine ligase: egtA (K1J60_03870).
